One subsystem of Oscillatoria_sp__PCC_10802_net_KBase_model (jackmeersman/ComputationalBiologyResearch), a genome-scale metabolic model of Kamptonema formosum PCC 10802: 16 reactions and 8 genes.
The model file names no subsystems; reactions are grouped by the subsystem or pathway that their identifiers have in BiGG, VMH, KEGG or MetaCyc, so a group may be only a fragment of its pathway.

- CTP + KDO => PPi + H+ + CMP-KDO in the cytosol_0. CTP:3-deoxy-D-manno-octulosonate cytidylyltransferase (EC 2.7.7.38), encoded by kb|g.30872.CDS.8775.
- CMP-KDO + KDO-lipid IV(A) => kdo2-lipid iva + H+ + CMP in the cytosol_0. CMP 3 deoxy D manno oct 2 ulosonate KDO lipid IVA 3 deoxy D manno oct 2 ulosonate transferase (EC 2.4.99.13), encoded by unknown gene.
- Dodecanoyl-ACP + kdo2-lipid iva => ACP + Lauroyl-KDO2-lipid IV(A) in the cytosol_0. Endotoxin Synthesis (lauroyl transferase) (EC 2.3.1.-, 2.3.1.241), encoded by unknown gene.
- Myristoyl-ACP + Lauroyl-KDO2-lipid IV(A) => ACP + kdo2-lipid a in the cytosol_0. Endotoxin Synthesis (myristoyl transferase) (EC 2.3.1.-), encoded by unknown gene.
- CMP-KDO + Lipid IV(A) => H+ + KDO-lipid IV(A) + CMP in the cytosol_0. CMP 3 deoxy D manno oct 2 ulosonate lipid IVA 3 deoxy D manno oct 2 ulosonate transferase (EC 2.4.99.12), encoded by unknown gene.
- UDP-N-acetylglucosamine + H+ + HMA => UDP-3-O-(beta-hydroxymyristoyl)-N-acetylglucosamine + ACP in the cytosol_0. 3 Hydroxytetradecanoly acyl carrier protein UDP N acetyl glucosamine 3 O 3 hydroxytetradecanoyltransferase (EC 2.3.1.129), encoded by kb|g.30872.CDS.6371.
- H2O + UDP-3-O-(beta-hydroxymyristoyl)-N-acetylglucosamine <=> Acetate + UDP-3-O-(beta-hydroxymyristoyl)-D-glucosamine in the cytosol_0. UDP 3 O 3R 3 hydroxymyristoyl N acetylglucosamine amidohydrolase (EC 3.5.1.108), encoded by kb|g.30872.CDS.6383.
- UDP-3-O-(beta-hydroxymyristoyl)-D-glucosamine + HMA => UDP-2,3-bis(3-hydroxytetradecanoyl)glucosamine + ACP in the cytosol_0. 3R 3 hydroxymyristoyl acyl carrier protein UDP 3 O 3R 3 hydroxymyristoyl alpha D glucosamine N acetyltransferase (EC 2.3.1.191), encoded by kb|g.30872.CDS.7992.
- UDP-2,3-bis(3-hydroxytetradecanoyl)glucosamine + Lipid X <=> UDP + Lipid A disaccharide in the cytosol_0. UDP 2 3 bis3 hydroxytetradecanoylglucosamine 2 3 bis 3 hydroxytetradecanoyl alpha D glucosaminyl 1 phosphate 2 3 bis3 hydroxytetradecanoyl glucosaminyltransferase (EC 2.4.1.182), encoded by kb|g.30872.CDS.707 or kb|g.30872.CDS.6481.
- ATP + Lipid A disaccharide => Lipid IV(A) + H+ + ADP in the cytosol_0. ATP 2 3 2 3 tetrakis3 hydroxytetradecanoyl D glucosaminyl beta D 1 6 glucosaminyl alpha phosphate 4 O phosphotransferase (EC 2.7.1.130), encoded by unknown gene.
- UDP-2,3-bis(3-hydroxytetradecanoyl)glucosamine + H2O => UMP + Lipid X + 2 H+ in the cytosol_0. UDP 2 3 bis3R 3 hydroxymyristoyl alpha D glucosamine 2 3 bis3R 3 hydroxymyristoyl beta D glucosaminyl 1 phosphate phosphohydrolase (EC 3.6.1.54), encoded by unknown gene.
- Sedoheptulose7-phosphate => D-Glycero-D-manno-heptose7-phosphate in the cytosol_0. D glycero beta D manno heptose 7 phosphate aldose ketose isomerase (EC 5.3.1.28), encoded by unknown gene.
- D-Glycero-D-manno-heptose7-phosphate + ATP => D-Glycero-D-manno-heptose1-7-bisphosphate + H+ + ADP in the cytosol_0. ATP D glycero beta D manno heptose 7 phosphate 1 phosphotransferase (EC 2.7.1.167), encoded by unknown gene.
- H2O + D-Glycero-D-manno-heptose1-7-bisphosphate => Phosphate + D-Glycero-D-manno-heptose1-phosphate in the cytosol_0. D glycero beta D manno heptose 1 7 bisphosphate 7 phosphohydrolase (EC 3.1.3.82), encoded by kb|g.30872.CDS.5001 or kb|g.30872.CDS.9527.
- D-Glycero-D-manno-heptose1-phosphate + ATP => ADP-D-glycero-D-manno-heptose + PPi in the cytosol_0. ATP D glycero beta D manno heptose 1 phosphate adenylyltransferase (EC 2.7.7.70), encoded by unknown gene.
- ADP-D-glycero-D-manno-heptose => ADP-L-glycero-D-manno-heptose in the cytosol_0. ADP-D-glycero-D-manno-heptose 6-epimerase (EC 5.1.3.20), encoded by unknown gene.

Genes: kb|g.30872.CDS.5001, kb|g.30872.CDS.9527, kb|g.30872.CDS.707, kb|g.30872.CDS.6481, kb|g.30872.CDS.7992, kb|g.30872.CDS.6383, kb|g.30872.CDS.8775, kb|g.30872.CDS.6371

Subsystem: Lipopolysaccharide biosynthesis